PEP-dependent transporter in an organism or community that the file does not name
Subsystem of SRR9274671.asm1 (Gibbons-Lab/2021_microbiome_course_data), a genome-scale metabolic model of an organism or community that the file does not name. It holds 3 reactions and 2 genes.
The model file names no subsystems; reactions are grouped by the subsystem or pathway that their identifiers have in BiGG, VMH, KEGG or MetaCyc, so a group may be only a fragment of its pathway.

- L-fuculose [extracellular space] + Phosphoenolpyruvate [cytosol] => L-Fuculose 1-phosphate [cytosol] + Pyruvate [cytosol]. FUCpts, no gene assigned.
- Alpha D-glucose [extracellular space] + Phosphoenolpyruvate [cytosol] => Alpha-D-glucose 6 phosphate [cytosol] + Pyruvate [cytosol]. GLCADpts, encoded by k141_22_16.
- Phosphoenolpyruvate [cytosol] + D-Sorbitol [extracellular space] => Pyruvate [cytosol] + D-Sorbitol 6-phosphate [cytosol]. D-sorbitol transport via PEP:Pyr PTS, encoded by k141_18_11.